AGORA2 Escherichia coli MS 182 1: Transport, periplasmatic (part 4 of 6)
Organism: Escherichia coli MS 182 1
1163 reactions.

reaction | equation | compartment | EC | gene rule | PMID
GLYASNtex: Glycyl-L-asparagine diffusion extracellular to periplasm | Glycyl-L-asparagine [extracellular space] <-> Glycyl-L-asparagine [periplasm] | several | - | - | -
GLYASNabcpp: Glycyl-L-asparagine transport via ABC system, periplasmatic | ATP [cytosol] + Glycyl-L-asparagine [periplasm] + Water [cytosol] -> ADP [cytosol] + Glycyl-L-asparagine [cytosol] + proton [cytosol] + hydrogenphosphate [cytosol] | several | - | - | -
GLYASPtex: Glycyl-L-aspartate diffusion extracellular to periplasm | Glycyl-L-aspartate [extracellular space] <-> Glycyl-L-aspartate [periplasm] | several | - | - | -
GLYASPabcpp: Glycyl-L-aspartate transport via ABC system, periplasmatic | ATP [cytosol] + Glycyl-L-aspartate [periplasm] + Water [cytosol] -> ADP [cytosol] + Glycyl-L-aspartate [cytosol] + proton [cytosol] + hydrogenphosphate [cytosol] | several | - | - | -
GLYBtex: glycine betaine diffusion extracellular to periplasm | glycine betaine [extracellular space] <-> glycine betaine [periplasm] | several | - | - | -
GLYBabcpp: Glycine betaine transport via ABC system, periplasmatic | ATP [cytosol] + glycine betaine [periplasm] + Water [cytosol] -> ADP [cytosol] + glycine betaine [cytosol] + proton [cytosol] + hydrogenphosphate [cytosol] | several | - | - | -
GLYBt2rpp: Glycine betaine transport via proton symport, reversible, periplasmatic | glycine betaine [periplasm] + proton [periplasm] <-> glycine betaine [cytosol] + proton [cytosol] | several | - | - | -
GLYC3Ptex: Glycerol 3-phosphate diffusion extracellular to periplasm | Glycerol 3-phosphate [extracellular space] <-> Glycerol 3-phosphate [periplasm] | several | - | - | -
GLYC3Pabcpp: sn-Glycerol 3-phosphate transport via ABC system, periplasmatic | ATP [cytosol] + Glycerol 3-phosphate [periplasm] + Water [cytosol] -> ADP [cytosol] + Glycerol 3-phosphate [cytosol] + proton [cytosol] + hydrogenphosphate [cytosol] | several | 3.6.3.20 | - | -
GLYC3Ptipp: glycerol-3-phosphate transport in via proton symport irreversible, periplasmatic | Glycerol 3-phosphate [periplasm] + proton [periplasm] -> Glycerol 3-phosphate [cytosol] + proton [cytosol] | several | - | - | -
GLYCLTtex: glycolate diffusion extracellular to periplasm | glycolate [extracellular space] <-> glycolate [periplasm] | several | - | - | -
GLYCLTt2rpp: glycolate transport via proton symport, reversible, periplasmatic | glycolate [periplasm] + proton [periplasm] <-> glycolate [cytosol] + proton [cytosol] | several | - | - | -
GLYCYStex: Gly-Cys diffusion extracellular to periplasm | Gly-Cys [extracellular space] <-> Gly-Cys [periplasm] | several | - | - | -
GLYCYSabcpp: Gly-Cys ABC transporter, periplasmatic | ATP [cytosol] + Gly-Cys [periplasm] + Water [cytosol] -> ADP [cytosol] + Gly-Cys [cytosol] + proton [cytosol] + hydrogenphosphate [cytosol] | several | - | - | -
GLYCtex: Glycerol diffusion extracellular to periplasm | Glycerol [extracellular space] <-> Glycerol [periplasm] | several | - | - | -
GLYCtpp: Glycerol Transport via Channel, periplasmatic | Glycerol [cytosol] <-> Glycerol [periplasm] | several | - | - | -
GLYGLNtex: Glycyl-L-glutamine diffusion extracellular to periplasm | Glycyl-L-glutamine [extracellular space] <-> Glycyl-L-glutamine [periplasm] | several | - | - | -
GLYGLNabcpp: Glycyl-L-glutamine transport via ABC system, periplasmatic | ATP [cytosol] + Glycyl-L-glutamine [periplasm] + Water [cytosol] -> ADP [cytosol] + Glycyl-L-glutamine [cytosol] + proton [cytosol] + hydrogenphosphate [cytosol] | several | - | - | -
GLYGLUtex: Glycyl-L-glutamate diffusion extracellular to periplasm | Glycyl-L-glutamate [extracellular space] <-> Glycyl-L-glutamate [periplasm] | several | - | - | -
GLYGLUabcpp: Glycyl-L-glutamate transport via ABC system, periplasmatic | ATP [cytosol] + Glycyl-L-glutamate [periplasm] + Water [cytosol] -> ADP [cytosol] + Glycyl-L-glutamate [cytosol] + proton [cytosol] + hydrogenphosphate [cytosol] | several | - | - | -
GLYLEUtex: Glycylleucine diffusion extracellular to periplasm | Glycylleucine [extracellular space] <-> Glycylleucine [periplasm] | several | - | - | -
GLYLEUPEPT1tcpp: Transport of Glycylleucine by the Apical Pept1 Amino Acid Transporters, periplasmatic | Glycylleucine [periplasm] + proton [periplasm] -> Glycylleucine [cytosol] + proton [cytosol] | several | - | - | -
GLYMETtex: Glycyl-L-methionine diffusion extracellular to periplasm | Glycyl-L-methionine [extracellular space] <-> Glycyl-L-methionine [periplasm] | several | - | - | -
GLYMETabcpp: Glycyl-L-methionine transport via ABC system, periplasmatic | ATP [cytosol] + Glycyl-L-methionine [periplasm] + Water [cytosol] -> ADP [cytosol] + Glycyl-L-methionine [cytosol] + proton [cytosol] + hydrogenphosphate [cytosol] | several | - | - | -
GLYPHEtex: Glycylphenylalanine diffusion extracellular to periplasm | Glycylphenylalanine [extracellular space] <-> Glycylphenylalanine [periplasm] | several | - | - | -
GLYPHEabcpp: Glycyl-L-phenylalanine transport via ABC system, periplasmatic | ATP [cytosol] + Glycylphenylalanine [periplasm] + Water [cytosol] -> ADP [cytosol] + Glycylphenylalanine [cytosol] + proton [cytosol] + hydrogenphosphate [cytosol] | several | - | - | -
GLYPROtex: Glycylproline diffusion extracellular to periplasm | Glycylproline [extracellular space] <-> Glycylproline [periplasm] | several | - | - | -
GLYPROabcpp: Glycyl-L-proline transport via ABC system, periplasmatic | ATP [cytosol] + Glycylproline [periplasm] + Water [cytosol] -> ADP [cytosol] + Glycylproline [cytosol] + proton [cytosol] + hydrogenphosphate [cytosol] | several | - | - | -
GLYTYRtex: Glycyl-L-tyrosine diffusion extracellular to periplasm | Glycyl-L-tyrosine [extracellular space] <-> Glycyl-L-tyrosine [periplasm] | several | - | - | -
GLYTYRabcpp: Glycyl-L-tyrosine transport via ABC system, periplasmatic | ATP [cytosol] + Glycyl-L-tyrosine [periplasm] + Water [cytosol] -> ADP [cytosol] + Glycyl-L-tyrosine [cytosol] + proton [cytosol] + hydrogenphosphate [cytosol] | several | - | - | -
GLYtex: Glycine diffusion extracellular to periplasm | Glycine [extracellular space] <-> Glycine [periplasm] | several | - | - | -
GLYt2rpp: Glycine Reversible Transport via Proton Symport, periplasmatic | Glycine [periplasm] + proton [periplasm] <-> Glycine [cytosol] + proton [cytosol] | several | - | - | -
GMFL_GLCtex: Gemfibrozil 1-O-Beta-Glucuronide diffusion extracellular to periplasm | Gemfibrozil 1-O-Beta-Glucuronide [extracellular space] <-> Gemfibrozil 1-O-Beta-Glucuronide [periplasm] | several | - | - | -
GMFL_GLCt2pp: Glucuronate transport in via proton symport Gemfibrozil 1-O-Beta-Glucuronide, periplasmatic | Gemfibrozil 1-O-Beta-Glucuronide [periplasm] + proton [periplasm] -> Gemfibrozil 1-O-Beta-Glucuronide [cytosol] + proton [cytosol] | several | - | - | -
GMFL_MIII_GLCtex: M3 Glucuronide diffusion extracellular to periplasm | M3 Glucuronide [extracellular space] <-> M3 Glucuronide [periplasm] | several | - | - | -
GMFL_MIII_GLCt2pp: Glucuronate transport in via proton symport M3 Glucuronide, periplasmatic | M3 Glucuronide [periplasm] + proton [periplasm] -> M3 Glucuronide [cytosol] + proton [cytosol] | several | - | - | -
GMFL_MIIItepp: beta-glucuronidase reaction product export Gemfibrozil M3 (Benzoic Acid Metabolite), periplasmatic | Gemfibrozil M3 (Benzoic Acid Metabolite) [cytosol] -> Gemfibrozil M3 (Benzoic Acid Metabolite) [periplasm] | several | - | - | -
GMFL_MIIItex: Gemfibrozil M3 (Benzoic Acid Metabolite) diffusion extracellular to periplasm | Gemfibrozil M3 (Benzoic Acid Metabolite) [extracellular space] <-> Gemfibrozil M3 (Benzoic Acid Metabolite) [periplasm] | several | - | - | -
GMFL_MII_GLCtex: M2 Glucuronide diffusion extracellular to periplasm | M2 Glucuronide [extracellular space] <-> M2 Glucuronide [periplasm] | several | - | - | -
GMFL_MII_GLCt2pp: Glucuronate transport in via proton symport M2 Glucuronide, periplasmatic | M2 Glucuronide [periplasm] + proton [periplasm] -> M2 Glucuronide [cytosol] + proton [cytosol] | several | - | - | -
GMFL_MIItepp: beta-glucuronidase reaction product export Gemfibrozil M2 (Benzyl Alcohol Metabolite), periplasmatic | Gemfibrozil M2 (Benzyl Alcohol Metabolite) [cytosol] -> Gemfibrozil M2 (Benzyl Alcohol Metabolite) [periplasm] | several | - | - | -
GMFL_MIItex: Gemfibrozil M2 (Benzyl Alcohol Metabolite) diffusion extracellular to periplasm | Gemfibrozil M2 (Benzyl Alcohol Metabolite) [extracellular space] <-> Gemfibrozil M2 (Benzyl Alcohol Metabolite) [periplasm] | several | - | - | -
GMFL_MI_GLCtex: M1 Glucuronide diffusion extracellular to periplasm | M1 Glucuronide [extracellular space] <-> M1 Glucuronide [periplasm] | several | - | - | -
GMFL_MI_GLCt2pp: Glucuronate transport in via proton symport M1 Glucuronide, periplasmatic | M1 Glucuronide [periplasm] + proton [periplasm] -> M1 Glucuronide [cytosol] + proton [cytosol] | several | - | - | -
GMFL_MItepp: beta-glucuronidase reaction product export Gemfibrozil M1 (4-Ring Hydroxylated Metabolite), periplasmatic | Gemfibrozil M1 (4-Ring Hydroxylated Metabolite) [cytosol] -> Gemfibrozil M1 (4-Ring Hydroxylated Metabolite) [periplasm] | several | - | - | -
GMFL_MItex: Gemfibrozil M1 (4-Ring Hydroxylated Metabolite) diffusion extracellular to periplasm | Gemfibrozil M1 (4-Ring Hydroxylated Metabolite) [extracellular space] <-> Gemfibrozil M1 (4-Ring Hydroxylated Metabolite) [periplasm] | several | - | - | -
GMFLtepp: beta-glucuronidase reaction product export Gemfibrozil, periplasmatic | Gemfibrozil [cytosol] -> Gemfibrozil [periplasm] | several | - | - | -
GMFLtex: Gemfibrozil diffusion extracellular to periplasm | Gemfibrozil [extracellular space] <-> Gemfibrozil [periplasm] | several | - | - | -
GSNtex: Guanosine diffusion extracellular to periplasm | Guanosine [extracellular space] <-> Guanosine [periplasm] | several | - | - | -
GSNt2rpp: Guanosine Transport in via Proton Symport Reversible, periplasmatic | Guanosine [periplasm] + proton [periplasm] <-> Guanosine [cytosol] + proton [cytosol] | several | - | - | -
GTACMPtex: glucuronide-thiomethyl-acetaminophen conjugate diffusion extracellular to periplasm | glucuronide-thiomethyl-acetaminophen conjugate [extracellular space] <-> glucuronide-thiomethyl-acetaminophen conjugate [periplasm] | several | - | - | -
GTACMPt2pp: Glucuronate transport in via proton symport glucuronide-thiomethyl-acetaminophen conjugate, periplasmatic | glucuronide-thiomethyl-acetaminophen conjugate [periplasm] + proton [periplasm] -> glucuronide-thiomethyl-acetaminophen conjugate [cytosol] + proton [cytosol] | several | - | - | -
H2Otex: Water diffusion extracellular to periplasm | Water [extracellular space] <-> Water [periplasm] | several | - | - | -
H2Otpp: H2O Transport via Diffusion, periplasmatic | Water [periplasm] <-> Water [cytosol] | several | - | - | -
H2tdpp: hydrogen transport, periplasmatic | Hydrogen [cytosol] <-> Hydrogen [periplasm] | several | - | - | -
H2tex: Hydrogen diffusion extracellular to periplasm | Hydrogen [extracellular space] <-> Hydrogen [periplasm] | several | - | - | -
HDCAtex: Hexadecanoate (n-C16:0) diffusion extracellular to periplasm | Hexadecanoate (n-C16:0) [extracellular space] <-> Hexadecanoate (n-C16:0) [periplasm] | several | - | - | -
HDCAt2pp: Hexadecanoate transport via proton symport, periplasmatic | proton [periplasm] + Hexadecanoate (n-C16:0) [periplasm] -> proton [cytosol] + Hexadecanoate (n-C16:0) [cytosol] | several | - | - | -
HEXStex: hexanesulfonate diffusion extracellular to periplasm | hexanesulfonate [extracellular space] <-> hexanesulfonate [periplasm] | several | - | - | -
HEXSabcpp: hexanesulfonate transport via ABC system, periplasmatic | ATP [cytosol] + Water [cytosol] + hexanesulfonate [periplasm] -> ADP [cytosol] + proton [cytosol] + hexanesulfonate [cytosol] + hydrogenphosphate [cytosol] | several | - | - | -
HG2abcpp: Mercury (Hg+2) ABC transporter, periplasmatic | ATP [cytosol] + Water [cytosol] + Hg2+ [cytosol] -> ADP [cytosol] + proton [cytosol] + Hg2+ [periplasm] + hydrogenphosphate [cytosol] | several | - | - | -
HG2tex: Hg2+ diffusion extracellular to periplasm | Hg2+ [extracellular space] <-> Hg2+ [periplasm] | several | - | - | -
HIS_Ltex: L-histidine diffusion extracellular to periplasm | L-histidine [extracellular space] <-> L-histidine [periplasm] | several | - | - | -
HISCAT1pp: Transport of L-Histidine by Y+ Transporter, periplasmatic | L-histidine [cytosol] <-> L-histidine [periplasm] | several | - | - | -
HISabcpp: L-histidine transport via ABC system, periplasmatic | ATP [cytosol] + Water [cytosol] + L-histidine [periplasm] -> ADP [cytosol] + proton [cytosol] + L-histidine [cytosol] + hydrogenphosphate [cytosol] | several | 3.6.3.21 | - | -
HISt2pp: L histidine transport in via proton symport, periplasmatic | proton [periplasm] + L-histidine [periplasm] -> proton [cytosol] + L-histidine [cytosol] | several | - | - | -
HST_37_DIGLCtex: Hesperetin 3,7-Diglucuronide diffusion extracellular to periplasm | Hesperetin 3,7-Diglucuronide [extracellular space] <-> Hesperetin 3,7-Diglucuronide [periplasm] | several | - | - | -
HST_37_DIGLCt2pp: Glucuronate transport in via proton symport Hesperetin 3 7-Diglucuronide, periplasmatic | proton [periplasm] + Hesperetin 3,7-Diglucuronide [periplasm] -> proton [cytosol] + Hesperetin 3,7-Diglucuronide [cytosol] | several | - | - | -
HST_3GLC_7Stex: Hesperetin 3-O-Glucuronide 7-Sulfate diffusion extracellular to periplasm | Hesperetin 3-O-Glucuronide 7-Sulfate [extracellular space] <-> Hesperetin 3-O-Glucuronide 7-Sulfate [periplasm] | several | - | - | -
HST_3GLC_7St2pp: Glucuronate transport in via proton symport Hesperetin 3-O-Glucuronide 7-Sulfate, periplasmatic | proton [periplasm] + Hesperetin 3-O-Glucuronide 7-Sulfate [periplasm] -> proton [cytosol] + Hesperetin 3-O-Glucuronide 7-Sulfate [cytosol] | several | - | - | -
HST_3_GLCtex: Hesperetin 3-O-Glucuronide (Aglycone Of Hesperidin) diffusion extracellular to periplasm | Hesperetin 3-O-Glucuronide (Aglycone Of Hesperidin) [extracellular space] <-> Hesperetin 3-O-Glucuronide (Aglycone Of Hesperidin) [periplasm] | several | - | - | -
HST_3_GLCt2pp: Glucuronate transport in via proton symport Hesperetin 3-O-Glucuronide (Aglycone Of Hesperidin), periplasmatic | proton [periplasm] + Hesperetin 3-O-Glucuronide (Aglycone Of Hesperidin) [periplasm] -> proton [cytosol] + Hesperetin 3-O-Glucuronide (Aglycone Of Hesperidin) [cytosol] | several | - | - | -
HST_3_GLCtepp: beta-glucuronidase reaction product export Hesperetin 3-O-Glucuronide (Aglycone Of Hesperidin), periplasmatic | Hesperetin 3-O-Glucuronide (Aglycone Of Hesperidin) [cytosol] -> Hesperetin 3-O-Glucuronide (Aglycone Of Hesperidin) [periplasm] | several | - | - | -
HST_3_Stepp: beta-glucuronidase reaction product export Hesperetin 3-O-Sulfate, periplasmatic | Hesperetin 3-O-Sulfate [cytosol] -> Hesperetin 3-O-Sulfate [periplasm] | several | - | - | -
HST_3_Stex: Hesperetin 3-O-Sulfate diffusion extracellular to periplasm | Hesperetin 3-O-Sulfate [extracellular space] <-> Hesperetin 3-O-Sulfate [periplasm] | several | - | - | -
HST_7GLC_3Stex: Hesperetin 7-O-Glucuronide 3-Sulfate diffusion extracellular to periplasm | Hesperetin 7-O-Glucuronide 3-Sulfate [extracellular space] <-> Hesperetin 7-O-Glucuronide 3-Sulfate [periplasm] | several | - | - | -
HST_7GLC_3St2pp: Glucuronate transport in via proton symport Hesperetin 7-O-Glucuronide 3-Sulfate, periplasmatic | proton [periplasm] + Hesperetin 7-O-Glucuronide 3-Sulfate [periplasm] -> proton [cytosol] + Hesperetin 7-O-Glucuronide 3-Sulfate [cytosol] | several | - | - | -
HST_7_GLCtex: Hesperetin 7-O-Glucuronide (Aglycone Of Hesperidin) diffusion extracellular to periplasm | Hesperetin 7-O-Glucuronide (Aglycone Of Hesperidin) [extracellular space] <-> Hesperetin 7-O-Glucuronide (Aglycone Of Hesperidin) [periplasm] | several | - | - | -
HST_7_GLCt2pp: Glucuronate transport in via proton symport Hesperetin 7-O-Glucuronide (Aglycone Of Hesperidin), periplasmatic | proton [periplasm] + Hesperetin 7-O-Glucuronide (Aglycone Of Hesperidin) [periplasm] -> proton [cytosol] + Hesperetin 7-O-Glucuronide (Aglycone Of Hesperidin) [cytosol] | several | - | - | -
HST_7_GLCtepp: beta-glucuronidase reaction product export Hesperetin 7-O-Glucuronide (Aglycone Of Hesperidin), periplasmatic | Hesperetin 7-O-Glucuronide (Aglycone Of Hesperidin) [cytosol] -> Hesperetin 7-O-Glucuronide (Aglycone Of Hesperidin) [periplasm] | several | - | - | -
HST_7_Stepp: beta-glucuronidase reaction product export Hesperetin 7-O-Sulfate, periplasmatic | Hesperetin 7-O-Sulfate [cytosol] -> Hesperetin 7-O-Sulfate [periplasm] | several | - | - | -
HST_7_Stex: Hesperetin 7-O-Sulfate diffusion extracellular to periplasm | Hesperetin 7-O-Sulfate [extracellular space] <-> Hesperetin 7-O-Sulfate [periplasm] | several | - | - | -
HSTtepp: beta-glucuronidase reaction product export Hesperetin, periplasmatic | Hesperetin [cytosol] -> Hesperetin [periplasm] | several | - | - | -
HSTtex: Hesperetin diffusion extracellular to periplasm | Hesperetin [extracellular space] <-> Hesperetin [periplasm] | several | - | - | -
HXANtex: Hypoxanthine diffusion extracellular to periplasm | Hypoxanthine [extracellular space] <-> Hypoxanthine [periplasm] | several | - | - | -
HYXNtipp: Hypoxanthine transport irreversible, periplasmatic | Hypoxanthine [periplasm] -> Hypoxanthine [cytosol] | several | - | - | -
Htex: proton diffusion extracellular to periplasm | proton [extracellular space] <-> proton [periplasm] | several | - | - | -
IBUPGLUCtex: ibuprofen acyl glucuronide diffusion extracellular to periplasm | ibuprofen acyl glucuronide [extracellular space] <-> ibuprofen acyl glucuronide [periplasm] | several | - | - | -
IBUPGLUCt2pp: Glucuronate transport in via proton symport ibuprofen acyl glucuronide, periplasmatic | proton [periplasm] + ibuprofen acyl glucuronide [periplasm] -> proton [cytosol] + ibuprofen acyl glucuronide [cytosol] | several | - | - | -
IBUP_Stepp: beta-glucuronidase reaction product export ibuprofen-S, periplasmatic | ibuprofen-S [cytosol] -> ibuprofen-S [periplasm] | several | - | - | -
IBUP_Stex: ibuprofen-S diffusion extracellular to periplasm | ibuprofen-S [extracellular space] <-> ibuprofen-S [periplasm] | several | - | - | -
IDON_Ltex: L-Idonate diffusion extracellular to periplasm | L-Idonate [extracellular space] <-> L-Idonate [periplasm] | several | - | - | -
IDONt2rpp: L-idonate transport via proton symport, reversible, periplasmatic | proton [periplasm] + L-Idonate [periplasm] <-> proton [cytosol] + L-Idonate [cytosol] | several | 3.6.3 | - | -
ILE_Ltex: L-isoleucine diffusion extracellular to periplasm | L-isoleucine [extracellular space] <-> L-isoleucine [periplasm] | several | - | - | -
ILEabcpp: L-isoleucine transport via ABC system, periplasmatic | ATP [cytosol] + Water [cytosol] + L-isoleucine [periplasm] -> ADP [cytosol] + proton [cytosol] + L-isoleucine [cytosol] + hydrogenphosphate [cytosol] | several | - | - | -
ILEt2rpp: L-isoleucine reversible transport via proton symport, periplasmatic | proton [periplasm] + L-isoleucine [periplasm] <-> proton [cytosol] + L-isoleucine [cytosol] | several | - | - | -
IMN_GLCtex: Indomethacin Glucuronide diffusion extracellular to periplasm | Indomethacin Glucuronide [extracellular space] <-> Indomethacin Glucuronide [periplasm] | several | - | - | -
IMN_GLCt2pp: Glucuronate transport in via proton symport Indomethacin Glucuronide, periplasmatic | proton [periplasm] + Indomethacin Glucuronide [periplasm] -> proton [cytosol] + Indomethacin Glucuronide [cytosol] | several | - | - | -
IMNtepp: beta-glucuronidase reaction product export Indomethacin, periplasmatic | Indomethacin [cytosol] -> Indomethacin [periplasm] | several | - | - | -
IMNtex: Indomethacin diffusion extracellular to periplasm | Indomethacin [extracellular space] <-> Indomethacin [periplasm] | several | - | - | -
IND3ACtex: indole-3-acetate diffusion extracellular to periplasm | indole-3-acetate [extracellular space] <-> indole-3-acetate [periplasm] | several | - | - | -
IND3ACt2rpp: Indole-3-acetate transport in via proton symport reversible, periplasmatic | proton [periplasm] + indole-3-acetate [periplasm] <-> proton [cytosol] + indole-3-acetate [cytosol] | several | - | - | -
INDOLEtex: Indole diffusion extracellular to periplasm | Indole [extracellular space] <-> Indole [periplasm] | several | - | - | -
INDOLEt2rpp: Indole transport via proton symport, reversible, periplasmatic | proton [periplasm] + Indole [periplasm] <-> proton [cytosol] + Indole [cytosol] | several | - | - | -
INStex: Inosine diffusion extracellular to periplasm | Inosine [extracellular space] <-> Inosine [periplasm] | several | - | - | -
INSt2pp: Inosine Transport in via Proton Symport, Reversible, periplasmatic | proton [periplasm] + Inosine [periplasm] <-> proton [cytosol] + Inosine [cytosol] | several | - | - | -
INV_M1tex: Indanyl Glucuronide M1 diffusion extracellular to periplasm | Indanyl Glucuronide M1 [extracellular space] <-> Indanyl Glucuronide M1 [periplasm] | several | - | - | -
INV_M1t2pp: Glucuronate transport in via proton symport Indanyl Glucuronide M1, periplasmatic | proton [periplasm] + Indanyl Glucuronide M1 [periplasm] -> proton [cytosol] + Indanyl Glucuronide M1 [cytosol] | several | - | - | -
INVtepp: beta-glucuronidase reaction product export Indinavir, periplasmatic | Indinavir [cytosol] -> Indinavir [periplasm] | several | - | - | -
INVtex: Indinavir diffusion extracellular to periplasm | Indinavir [extracellular space] <-> Indinavir [periplasm] | several | - | - | -
ISETACtex: Isethionic acid diffusion extracellular to periplasm | Isethionic acid [extracellular space] <-> Isethionic acid [periplasm] | several | - | - | -
ISETACabcpp: isethionate transport via ABC system, periplasmatic | ATP [cytosol] + Water [cytosol] + Isethionic acid [periplasm] -> ADP [cytosol] + proton [cytosol] + Isethionic acid [cytosol] + hydrogenphosphate [cytosol] | several | - | - | -
ISNZDtex: Isoniazid diffusion extracellular to periplasm | Isoniazid [extracellular space] <-> Isoniazid [periplasm] | several | - | - | -
ISNZDppp: Isoniazid permease, periplasmatic | Isoniazid [periplasm] <-> Isoniazid [cytosol] | several | - | - | -
ISOSORBIDE_5MN_GLCtex: Isosorbide 5-Mononitrate 2-Beta-D-Glucuronide diffusion extracellular to periplasm | Isosorbide 5-Mononitrate 2-Beta-D-Glucuronide [extracellular space] <-> Isosorbide 5-Mononitrate 2-Beta-D-Glucuronide [periplasm] | several | - | - | -
ISOSORBIDE_5MN_GLCt2pp: Glucuronate transport in via proton symport Isosorbide 5-Mononitrate 2-Beta-D-Glucuronide, periplasmatic | proton [periplasm] + Isosorbide 5-Mononitrate 2-Beta-D-Glucuronide [periplasm] -> proton [cytosol] + Isosorbide 5-Mononitrate 2-Beta-D-Glucuronide [cytosol] | several | - | - | -
ISOSORBIDE_5MNtepp: beta-glucuronidase reaction product export Isosorbide 5-Mononitrate, periplasmatic | Isosorbide 5-Mononitrate [cytosol] -> Isosorbide 5-Mononitrate [periplasm] | several | - | - | -
ISOSORBIDE_5MNtex: Isosorbide 5-Mononitrate  diffusion extracellular to periplasm | Isosorbide 5-Mononitrate [extracellular space] <-> Isosorbide 5-Mononitrate [periplasm] | several | - | - | -
KPROFEN_GLCtex: Ketoprofen Glucuronide diffusion extracellular to periplasm | Ketoprofen Glucuronide [extracellular space] <-> Ketoprofen Glucuronide [periplasm] | several | - | - | -
KPROFEN_GLCt2pp: Glucuronate transport in via proton symport Ketoprofen Glucuronide, periplasmatic | proton [periplasm] + Ketoprofen Glucuronide [periplasm] -> proton [cytosol] + Ketoprofen Glucuronide [cytosol] | several | - | - | -
KPROFENtepp: beta-glucuronidase reaction product export Ketoprofen (2-(3-Benzoylphenyl)Propionic Acid), periplasmatic | Ketoprofen (2-(3-Benzoylphenyl)Propionic Acid) [cytosol] -> Ketoprofen (2-(3-Benzoylphenyl)Propionic Acid) [periplasm] | several | - | - | -
KPROFENtex: Ketoprofen (2-(3-Benzoylphenyl)Propionic Acid) diffusion extracellular to periplasm | Ketoprofen (2-(3-Benzoylphenyl)Propionic Acid) [extracellular space] <-> Ketoprofen (2-(3-Benzoylphenyl)Propionic Acid) [periplasm] | several | - | - | -
Ktex: potassium diffusion extracellular to periplasm | potassium [extracellular space] <-> potassium [periplasm] | several | - | - | -
Kt1rpp: potassium transport via uniport reversible (facilitated diffusion), periplasmatic | potassium [periplasm] <-> potassium [cytosol] | several | - | - | -
Kt3pp: potassium proton antiporter irreversible, periplasmatic | proton [periplasm] + potassium [cytosol] -> proton [cytosol] + potassium [periplasm] | several | - | - | -
LACTLtex: Lactulose diffusion extracellular to periplasm | Lactulose [extracellular space] <-> Lactulose [periplasm] | several | - | - | -
LACTLtpp: Lactulose transport via proton symport, periplasmatic | proton [periplasm] + Lactulose [periplasm] <-> proton [cytosol] + Lactulose [cytosol] | several | - | - | -
LAC_Dtex: D-lactate diffusion extracellular to periplasm | D-lactate [extracellular space] <-> D-lactate [periplasm] | several | - | - | -
D_LACt2pp: D-Lactate Transport via Proton Symport, periplasmatic | proton [periplasm] + D-lactate [periplasm] <-> proton [cytosol] + D-lactate [cytosol] | several | - | - | -
LAC_Ltex: L-lactate diffusion extracellular to periplasm | L-lactate [extracellular space] <-> L-lactate [periplasm] | several | - | - | -
L_LACt2rpp: L-Lactate Reversible Transport via Proton Symport, periplasmatic | proton [periplasm] + L-lactate [periplasm] <-> proton [cytosol] + L-lactate [cytosol] | several | - | - | -
LCTStex: Lactose diffusion extracellular to periplasm | Lactose [extracellular space] <-> Lactose [periplasm] | several | - | - | -
LCTSabcpp: lactose transport via ABC system (import), periplasmatic | ATP [cytosol] + Water [cytosol] + Lactose [periplasm] -> ADP [cytosol] + proton [cytosol] + Lactose [cytosol] + hydrogenphosphate [cytosol] | several | - | - | -
LCTStpp: Lactose transport via proton symport, periplasmatic | proton [periplasm] + Lactose [periplasm] <-> proton [cytosol] + Lactose [cytosol] | several | - | - | -
LCYSTtex: L-cysteate(1-) diffusion extracellular to periplasm | L-cysteate(1-) [extracellular space] <-> L-cysteate(1-) [periplasm] | several | - | - | -
LCYSTabcpp: L-cysteate transport via ABC system, periplasmatic | L-cysteate(1-) [periplasm] + ATP [cytosol] + Water [cytosol] -> L-cysteate(1-) [cytosol] + ADP [cytosol] + proton [cytosol] + hydrogenphosphate [cytosol] | several | - | - | -
LEU_Ltex: L-leucine diffusion extracellular to periplasm | L-leucine [extracellular space] <-> L-leucine [periplasm] | several | - | - | -
LEUabcpp: L-leucine transport via ABC system, periplasmatic | ATP [cytosol] + Water [cytosol] + L-leucine [periplasm] -> ADP [cytosol] + proton [cytosol] + L-leucine [cytosol] + hydrogenphosphate [cytosol] | several | - | - | -
LEUt2rpp: L-leucine reversible transport via proton symport, periplasmatic | proton [periplasm] + L-leucine [periplasm] <-> proton [cytosol] + L-leucine [cytosol] | several | - | - | -
LST4EXPtepp: beta-glucuronidase reaction product export Losartan-E3174/ losartan-M6, periplasmatic | Losartan-E3174/ losartan-M6 [cytosol] -> Losartan-E3174/ losartan-M6 [periplasm] | several | - | - | -
LST4EXPtex: Losartan-E3174/ losartan-M6 diffusion extracellular to periplasm | Losartan-E3174/ losartan-M6 [extracellular space] <-> Losartan-E3174/ losartan-M6 [periplasm] | several | - | - | -
LSTN1GLUCtex: Losartan-N1-glucuronide diffusion extracellular to periplasm | Losartan-N1-glucuronide [extracellular space] <-> Losartan-N1-glucuronide [periplasm] | several | - | - | -
LSTN1GLUCt2pp: Glucuronate transport in via proton symport Losartan-N1-glucuronide, periplasmatic | proton [periplasm] + Losartan-N1-glucuronide [periplasm] -> proton [cytosol] + Losartan-N1-glucuronide [cytosol] | several | - | - | -
LSTNM4tex: Losartan-M4 (glucuronide derivative) diffusion extracellular to periplasm | Losartan-M4 (glucuronide derivative) [extracellular space] <-> Losartan-M4 (glucuronide derivative) [periplasm] | several | - | - | -
LSTNM4t2pp: Glucuronate transport in via proton symport Losartan-M4 (glucuronide derivative), periplasmatic | proton [periplasm] + Losartan-M4 (glucuronide derivative) [periplasm] -> proton [cytosol] + Losartan-M4 (glucuronide derivative) [cytosol] | several | - | - | -
LSTNM7tex: Losartan-N2-glucuronide / Losartan-M7 diffusion extracellular to periplasm | Losartan-N2-glucuronide / Losartan-M7 [extracellular space] <-> Losartan-N2-glucuronide / Losartan-M7 [periplasm] | several | - | - | -
LSTNM7t2pp: Glucuronate transport in via proton symport Losartan-N2-glucuronide / Losartan-M7, periplasmatic | proton [periplasm] + Losartan-N2-glucuronide / Losartan-M7 [periplasm] -> proton [cytosol] + Losartan-N2-glucuronide / Losartan-M7 [cytosol] | several | - | - | -
LSTNtepp: beta-glucuronidase reaction product export Losartan, periplasmatic | Losartan [cytosol] -> Losartan [periplasm] | several | - | - | -
LSTNtex: Losartan diffusion extracellular to periplasm | Losartan [extracellular space] <-> Losartan [periplasm] | several | - | - | -
M01989tex: Glycodeoxycholic Acid diffusion extracellular to periplasm | Glycodeoxycholic Acid [extracellular space] <-> Glycodeoxycholic Acid [periplasm] | several | - | - | -
MALTHXtex: Maltohexaose diffusion extracellular to periplasm | Maltohexaose [extracellular space] <-> Maltohexaose [periplasm] | several | - | - | -
MALTHXabcpp: maltohexaose transport via ABC system, periplasmatic | ATP [cytosol] + Water [cytosol] + Maltohexaose [periplasm] -> ADP [cytosol] + proton [cytosol] + Maltohexaose [cytosol] + hydrogenphosphate [cytosol] | several | - | - | -
MALTTRtex: maltotriose diffusion extracellular to periplasm | maltotriose [extracellular space] <-> maltotriose [periplasm] | several | - | - | -
MALTTRabcpp: Maltotriose transport via ABC system, periplasmatic | ATP [cytosol] + Water [cytosol] + maltotriose [periplasm] -> ADP [cytosol] + proton [cytosol] + maltotriose [cytosol] + hydrogenphosphate [cytosol] | several | 3.6.3 | - | -
MALTtex: Maltose diffusion extracellular to periplasm | Maltose [extracellular space] <-> Maltose [periplasm] | several | - | - | -
MALTabcpp: maltose transport via ABC system, periplasmatic | ATP [cytosol] + Water [cytosol] + Maltose [periplasm] -> ADP [cytosol] + proton [cytosol] + Maltose [cytosol] + hydrogenphosphate [cytosol] | several | 3.6.3.19 | - | -
MALTptspp: maltose transport via PEP:Pyr PTS, periplasmatic | Maltose [periplasm] + Phosphoenolpyruvate [cytosol] -> Maltose 6-phosphate [cytosol] + Pyruvate [cytosol] | several | - | - | -
MAL_Ltex: (S)-malate(2-) diffusion extracellular to periplasm | L-malate [extracellular space] <-> L-malate [periplasm] | several | - | - | -
MALt2_2pp: Malate transport via proton symport (2 H), periplasmatic | 2 proton [periplasm] + L-malate [periplasm] -> 2 proton [cytosol] + L-malate [cytosol] | several | - | - | -
MALt2rpp: L-malate reversible transport via proton symport, periplasmatic | proton [periplasm] + L-malate [periplasm] <-> proton [cytosol] + L-malate [cytosol] | several | - | - | -
MAN6Ptex: D-Mannose 6-phosphate diffusion extracellular to periplasm | D-Mannose 6-phosphate [extracellular space] <-> D-Mannose 6-phosphate [periplasm] | several | - | - | -
MAN6Pt6_2pp: Mannose-6-phosphate transport via phosphate antiport, periplasmatic | D-Mannose 6-phosphate [periplasm] + 2 hydrogenphosphate [cytosol] -> D-Mannose 6-phosphate [cytosol] + 2 hydrogenphosphate [periplasm] | several | - | - | -
MANTRtex: mannotriose (beta-1,4) diffusion extracellular to periplasm | mannotriose (beta-1,4) [extracellular space] <-> mannotriose (beta-1,4) [periplasm] | several | - | - | -
MANTRabcpp: mannotriose transport via ABC transporter, periplasmatic | ATP [cytosol] + Water [cytosol] + mannotriose (beta-1,4) [periplasm] -> ADP [cytosol] + proton [cytosol] + mannotriose (beta-1,4) [cytosol] + hydrogenphosphate [cytosol] | several | - | - | -
MANtex: D-Mannose diffusion extracellular to periplasm | D-Mannose [extracellular space] <-> D-Mannose [periplasm] | several | - | - | -
MANabcpp: mannose transport via ABC transporter, periplasmatic | ATP [cytosol] + Water [cytosol] + D-Mannose [periplasm] -> ADP [cytosol] + proton [cytosol] + D-Mannose [cytosol] + hydrogenphosphate [cytosol] | several | - | - | -
MANptspp: D-mannose transport via PEP:Pyr PTS, periplasmatic | D-Mannose [periplasm] + Phosphoenolpyruvate [cytosol] -> D-Mannose 6-phosphate [cytosol] + Pyruvate [cytosol] | several | - | - | -
MDZGLCtex: Midazolam-Glucuronide diffusion extracellular to periplasm | Midazolam-Glucuronide [extracellular space] <-> Midazolam-Glucuronide [periplasm] | several | - | - | -
MDZGLCt2pp: Glucuronate transport in via proton symport Midazolam-glucuronide, periplasmatic | proton [periplasm] + Midazolam-Glucuronide [periplasm] -> proton [cytosol] + Midazolam-Glucuronide [cytosol] | several | - | - | -
MDZ_GLCtex: Midazolam Glucuronide diffusion extracellular to periplasm | Midazolam Glucuronide [extracellular space] <-> Midazolam Glucuronide [periplasm] | several | - | - | -
MDZ_GLCt2pp: Glucuronate transport in via proton symport Midazolam Glucuronide, periplasmatic | proton [periplasm] + Midazolam Glucuronide [periplasm] -> proton [cytosol] + Midazolam Glucuronide [cytosol] | several | - | - | -
MDZtepp: beta-glucuronidase reaction product export Midazolam, periplasmatic | Midazolam [cytosol] -> Midazolam [periplasm] | several | - | - | -
MDZtex: Midazolam diffusion extracellular to periplasm | Midazolam [extracellular space] <-> Midazolam [periplasm] | several | - | - | -
MELIBtex: Melibiose diffusion extracellular to periplasm | Melibiose [extracellular space] <-> Melibiose [periplasm] | several | - | - | -
MELIBt2rpp: Melibiose transport in via symport, reversible, periplasmatic | proton [periplasm] + Melibiose [periplasm] <-> proton [cytosol] + Melibiose [cytosol] | several | - | - | -
MEOHtex: methanol diffusion extracellular to periplasm | methanol [extracellular space] <-> methanol [periplasm] | several | - | - | -
MEOHt2pp: Methanol Diffusion, periplasmatic | methanol [periplasm] <-> methanol [cytosol] | several | - | - | -
METALAtex: L-methionyl-L-alanine diffusion extracellular to periplasm | L-methionyl-L-alanine [extracellular space] <-> L-methionyl-L-alanine [periplasm] | several | - | - | -
METALAabcpp: L-methionyl-L-alanine transport via ABC system, periplasmatic | ATP [cytosol] + Water [cytosol] + L-methionyl-L-alanine [periplasm] -> ADP [cytosol] + proton [cytosol] + L-methionyl-L-alanine [cytosol] + hydrogenphosphate [cytosol] | several | - | - | -
METSOX_R_Ltex: L-methionine-R-sulfoxide diffusion extracellular to periplasm | L-methionine-R-sulfoxide [extracellular space] <-> L-methionine-R-sulfoxide [periplasm] | several | - | - | -
METSOX2abcpp: L-methionine R-oxide transport via ABC system, periplasmatic | ATP [cytosol] + Water [cytosol] + L-methionine-R-sulfoxide [periplasm] -> ADP [cytosol] + proton [cytosol] + L-methionine-R-sulfoxide [cytosol] + hydrogenphosphate [cytosol] | several | - | - | -
METSOX_S_Ltex: L-Methionine Sulfoxide diffusion extracellular to periplasm | L-Methionine Sulfoxide [extracellular space] <-> L-Methionine Sulfoxide [periplasm] | several | - | - | -
METSOX1abcpp: L-methionine S-oxide transport via ABC system, periplasmatic | ATP [cytosol] + Water [cytosol] + L-Methionine Sulfoxide [periplasm] -> ADP [cytosol] + proton [cytosol] + L-Methionine Sulfoxide [cytosol] + hydrogenphosphate [cytosol] | several | - | - | -
MET_Dtex: D-Methionine diffusion extracellular to periplasm | D-Methionine [extracellular space] <-> D-Methionine [periplasm] | several | - | - | -
METDabcpp: D-methionine transport via ABC system, periplasmatic | ATP [cytosol] + Water [cytosol] + D-Methionine [periplasm] -> ADP [cytosol] + proton [cytosol] + D-Methionine [cytosol] + hydrogenphosphate [cytosol] | several | - | - | -
MET_Ltex: L-methionine diffusion extracellular to periplasm | L-methionine [extracellular space] <-> L-methionine [periplasm] | several | - | - | -
METabcpp: L-methionine transport via ABC system, periplasmatic | ATP [cytosol] + Water [cytosol] + L-methionine [periplasm] -> ADP [cytosol] + proton [cytosol] + L-methionine [cytosol] + hydrogenphosphate [cytosol] | several | - | - | -
MG2tex: magnesium diffusion extracellular to periplasm | magnesium [extracellular space] <-> magnesium [periplasm] | several | - | - | -
MG2abcpp: magnesium transport via ABC system, periplasmatic | ATP [cytosol] + Water [cytosol] + magnesium [periplasm] -> ADP [cytosol] + proton [cytosol] + magnesium [cytosol] + hydrogenphosphate [cytosol] | several | - | - | -
MGt5pp: magnesium transport in/out via permease (no H+), periplasmatic | magnesium [cytosol] <-> magnesium [periplasm] | several | - | - | -
MISO_GLCtex: Misonidazole Glucuronide diffusion extracellular to periplasm | Misonidazole Glucuronide [extracellular space] <-> Misonidazole Glucuronide [periplasm] | several | - | - | -
MISO_GLCt2pp: Glucuronate transport in via proton symport Misonidazole Glucuronide, periplasmatic | proton [periplasm] + Misonidazole Glucuronide [periplasm] -> proton [cytosol] + Misonidazole Glucuronide [cytosol] | several | - | - | -
MISOtepp: beta-glucuronidase reaction product export Misonidazole, periplasmatic | Misonidazole [cytosol] -> Misonidazole [periplasm] | several | - | - | -
MISOtex: Misonidazole diffusion extracellular to periplasm | Misonidazole [extracellular space] <-> Misonidazole [periplasm] | several | - | - | -
MK8tpp: Menaquinone Secretion/ Uptake (Menaquinone 8), periplasmatic | Menaquinone 8 [cytosol] <-> Menaquinone 8 [periplasm] | several | - | - | -